Model Exported from COBRA Toolbox (hongzhonglu/yeast_GEM_multi_omics_analysis): Phenylalanine, tyrosine and tryptophan biosynthesis
Organism: Saccharomyces cerevisiae S288C
18 reactions and 13 genes.

reaction | equation | compartment | EC | gene rule | PMID
r_0020: 2-deoxy-D-arabino-heptulosonate 7-phosphate synthetase | D-erythrose 4-phosphate + H2O + phosphoenolpyruvate -> 7-phospho-2-dehydro-3-deoxy-D-arabino-heptonic acid + phosphate | cytoplasm | - | ARO3 or ARO4 | -
r_0042: 3-deoxy-D-arabino-heptulosonate 7-phosphate synthetase | D-erythrose 4-phosphate + H2O + phosphoenolpyruvate -> 7-phospho-2-dehydro-3-deoxy-D-arabino-heptonic acid + phosphate | cytoplasm | - | ARO4 or ARO3 | -
r_0040: 3-dehydroquinate synthase | 7-phospho-2-dehydro-3-deoxy-D-arabino-heptonic acid -> 3-dehydroquinate + phosphate | cytoplasm | - | ARO1 | -
r_0039: 3-dehydroquinate dehydratase | 3-dehydroquinate -> 3-dehydroshikimate + H2O | cytoplasm | - | ARO1 | -
r_0996: shikimate dehydrogenase | 3-dehydroshikimate + H+ + NADPH -> NADP(+) + shikimate | cytoplasm | - | ARO1 | -
r_0939: prephenate dehydrogenase (NADP) | NADP(+) + prephenate -> 3-(4-hydroxyphenyl)pyruvate + CO2 + NADPH | cytoplasm | - | TYR1 | -
r_0997: shikimate kinase | ATP + shikimate -> 3-phosphoshikimic acid + ADP + H+ | cytoplasm | - | ARO1 | -
r_0065: 3-phosphoshikimate 1-carboxyvinyltransferase | 3-phosphoshikimic acid + phosphoenolpyruvate -> 5-O-(1-carboxyvinyl)-3-phosphoshikimic acid + phosphate | cytoplasm | - | ARO1 | -
r_0279: chorismate synthase | 5-O-(1-carboxyvinyl)-3-phosphoshikimic acid -> chorismate + phosphate | cytoplasm | - | ARO2 | -
r_0203: anthranilate synthase | chorismate + L-glutamine -> anthranilate + H+ + L-glutamate + pyruvate | cytoplasm | - | TRP2 and TRP3 | -
r_0202: anthranilate phosphoribosyltransferase | anthranilate + PRPP -> diphosphate + N-(5-phospho-beta-D-ribosyl)anthranilate | cytoplasm | - | TRP4 | -
r_0913: phosphoribosylanthranilate isomerase | N-(5-phospho-beta-D-ribosyl)anthranilate -> 1-(2-carboxyphenylamino)-1-deoxy-D-ribulose 5-phosphate | cytoplasm | - | TRP1 | -
r_0566: indole-3-glycerol-phosphate synthase | 1-(2-carboxyphenylamino)-1-deoxy-D-ribulose 5-phosphate + H+ -> 1-C-(indol-3-yl)glycerol 3-phosphate + CO2 + H2O | cytoplasm | - | TRP3 | -
r_1055: tryptophan synthase (indoleglycerol phosphate) | 1-C-(indol-3-yl)glycerol 3-phosphate + L-serine -> glyceraldehyde 3-phosphate + H2O + L-tryptophan | cytoplasm | - | TRP5 | -
r_1056: tryptophan transaminase | 2-oxoglutarate + L-tryptophan -> indole-3-pyruvate + L-glutamate | cytoplasm | - | ARO8 | -
r_0851: phenylalanine transaminase | 2-oxoglutarate + L-phenylalanine <-> keto-phenylpyruvate + L-glutamate | cytoplasm | - | ARO8 | -
r_0278: chorismate mutase | chorismate -> prephenate | cytoplasm | - | ARO7 | -
r_0938: prephenate dehydratase | H+ + prephenate -> CO2 + H2O + keto-phenylpyruvate | cytoplasm | - | PHA2 | -